One subsystem of Bifidobacterium_SEED_model (itsamit/BovineGut), a genome-scale metabolic model of an organism or community that the file does not name: 11 reactions and 7 genes.
The model file names no subsystems; reactions are grouped by the subsystem or pathway that their identifiers have in BiGG, VMH, KEGG or MetaCyc, so a group may be only a fragment of its pathway.

- 2-Oxoglutarate + L-Tyrosine ⇌ L-Glutamate + p-hydroxyphenylpyruvate in the cytosol_0. L-Tyrosine:2-oxoglutarate aminotransferase (EC 2.6.1.1, 2.6.1.5, 2.6.1.57), encoded by fig|6666666.1104739.peg.1601 or fig|6666666.1104739.peg.739 or fig|6666666.1104739.peg.744 or fig|6666666.1104739.peg.1702 or fig|6666666.1104739.peg.1310 or fig|6666666.1104739.peg.1002 or fig|6666666.1104739.peg.1601 or ((fig|6666666.1104739.peg.611) and unknown gene).
- Isochorismate → Chorismate in the cytosol_0. Chorismate hydroxymutase (EC 5.4.4.2, 5.4.99.6), encoded by unknown gene.
- Chorismate → 4-Hydroxybenzoate + Pyruvate in the cytosol_0. chorismate pyruvate-lyase (4-hydroxybenzoate-forming) (EC 4.1.3.40), encoded by unknown gene.
- 4-Hydroxybenzoate + Farnesylfarnesylgeraniol → H+ + PPi + 3-Octaprenyl-4-hydroxybenzoate in the cytosol_0. all trans octaprenyl diphosphate 4 hydroxybenzoate 3 octaprenyltransferase (EC 2.5.1.-, 2.5.1.39), encoded by unknown gene.
- H+ + 3-Octaprenyl-4-hydroxybenzoate → CO2 + 2-Octaprenylphenol in the cytosol_0. 3 octaprenyl 4 hydroxybenzoate carboxy lyase (EC 4.1.1.-), encoded by unknown gene.
- PPi + Succinylbenzoyl-CoA + AMP + H+ → Succinylbenzoate + CoA + ATP in the cytosol_0. O-Succinylbenzoate:CoA ligase (AMP-forming) (EC 6.2.1.26), encoded by unknown gene.
- Succinylbenzoate + H2O → SHCHC in the cytosol_0. 1R 6R 6 hydroxy 2 succinylcyclohexa 2 4 diene 1 carboxylate hydrolyase 2 succinylbenzoate forming (EC 4.2.1.113), encoded by unknown gene.
- 2-Octaprenyl-6-methoxy-1,4-benzoquinone + S-Adenosyl-L-methionine → S-Adenosyl-homocysteine + H+ + 2-Octaprenyl-3-methyl-6-methoxy-1,4-benzoquinone in the cytosol_0. rxn03397_c0 (EC 2.1.1.201), encoded by unknown gene.
- NADPH + H+ + O2 + 2-Octaprenyl-3-methyl-6-methoxy-1,4-benzoquinone → H2O + 2-Octaprenyl-3-methyl-5-hydroxy-6-methoxy-1,4-benzoquinone + NADP in the cytosol_0. 2 Octaprenyl 3 methyl 6 methoxy 1 4 benzoquinone NADPH2 oxygen oxidoreductase (EC 1.14.13.-), encoded by unknown gene.
- 2-Octaprenyl-3-methyl-5-hydroxy-6-methoxy-1,4-benzoquinone + S-Adenosyl-L-methionine → H+ + S-Adenosyl-homocysteine + Ubiquinone-8 in the cytosol_0. 3-demethylubiquinone-9 3-o-methyltransferase (EC 2.1.1.64), encoded by unknown gene.
- S-Adenosyl-L-methionine + 2-Octaprenyl-6-hydroxyphenol → 2-Octaprenyl-6-methoxyphenol + H+ + S-Adenosyl-homocysteine in the cytosol_0. S adenosyl L methionine 3 all trans octaprenylbenzene 1 2 diol 2 O methyltransferase (EC 2.1.1.222), encoded by unknown gene.

Genes: fig|6666666.1104739.peg.1601, fig|6666666.1104739.peg.739, fig|6666666.1104739.peg.744, fig|6666666.1104739.peg.1702, fig|6666666.1104739.peg.1310, fig|6666666.1104739.peg.1002, fig|6666666.1104739.peg.611

Subsystem: Ubiquinone and other terpenoid-quinone biosynthesis